Pathway: Metabolic pathways - Ptychodera flava (part 3 of 12)
KEGG pathway pfll01100
Organism: Ptychodera flava (Eukaryotes > Animals > other Deuterostomes > Hemichordates)
The steps and any description are KEGG's general ones. This genome's genes are matched to them by orthology.

Glucuronate pathway (uronate pathway) (module M00014, complete in this genome)
(2) UDP-glucuronate <=> beta-D-Glucuronoside. UDP-glucuronate + ROH <=> UDP + beta-D-Glucuronoside (R01383, EC 2.4.1.17). Catalysed by glucuronosyltransferase: 139114756, 139115593, 139118597, 139118618, 139118619, 139118756, 139123059, 139131464, 139132232, 139144643, 139146958, 139147192, 139147464, 139152724.
(3) beta-D-Glucuronoside <=> D-Glucuronate. H2O + beta-D-Glucuronoside <=> D-Glucuronate + Alcohol (R01478, EC 3.2.1.31). Catalysed by beta-glucuronidase: 139145694, 139145695.
(4) D-Glucuronate <=> L-Gulonate. L-Gulonate + NADP+ <=> D-Glucuronate + NADPH + H+ (R01481, EC 1.1.1.2). Catalysed by alcohol dehydrogenase (NADP+): 139138328, 139138333, 139138724, 139138735.
(5) L-Gulonate <=> 3-Dehydro-L-gulonate. L-Gulonate + NAD+ <=> 3-Dehydro-L-gulonate + NADH + H+ (R02640, EC 1.1.1.45). Catalysed by L-gulonate 3-dehydrogenase: 139141609, 139142509.
(6) 3-Dehydro-L-gulonate <=> L-Xylulose. Reaction R01905. No gene is listed for this step.
(7) L-Xylulose <=> Xylitol. Xylitol + NADP+ <=> L-Xylulose + NADPH + H+ (R01904, EC 1.1.1.10). Catalysed by L-xylulose reductase: 139152009, 139152010, 139152011.
(8) Xylitol <=> D-Xylulose. Xylitol + NAD+ <=> D-Xylulose + NADH + H+ (R01896, EC 1.1.1.14). Catalysed by L-iditol 2-dehydrogenase: 139121736, 139142203.
(9) D-Xylulose <=> D-Xylulose 5-phosphate. ATP + D-Xylulose <=> ADP + D-Xylulose 5-phosphate (R01639, EC 2.7.1.17). Catalysed by xylulokinase: 139124006.

Heparan sulfate degradation (module M00078, complete in this genome)
(1) Heparan sulfate <=> (GlcA)2 (GlcN)1 (GlcNAc)1 (LIdoA)1 (S)4. Heparan sulfate + H2O <=> Heparan sulfate + G13034 (R07811, EC 3.2.1.166). Catalysed by heparanase: 139116200, 139120618.
(2) (GlcA)2 (GlcN)1 (GlcNAc)1 (LIdoA)1 (S)4 <=> (GlcA)2 (GlcN)1 (GlcNAc)1 (LIdoA)1 (S)3. G13034 + H2O <=> G13035 + Sulfate (R07812, EC 3.1.6.13). Catalysed by iduronate 2-sulfatase: 139130827.
(3) (GlcA)2 (GlcN)1 (GlcNAc)1 (LIdoA)1 (S)3 <=> (GlcA)2 (GlcN)1 (GlcNAc)1 (S)3. G13035 + H2O <=> G13036 + L-Iduronic acid (R07813, EC 3.2.1.76). Catalysed by L-iduronidase: 139119935.
(4) (GlcA)2 (GlcN)1 (GlcNAc)1 (S)3 <=> (GlcA)2 (GlcN)1 (GlcNAc)1 (S)2. G13036 + H2O <=> G13037 + Sulfate (R07814, EC 3.10.1.1). Catalysed by N-sulfoglucosamine sulfohydrolase: 139151417, 139151418.
(5) (GlcA)2 (GlcN)1 (GlcNAc)1 (S)2 <=> (GlcA)2 (GlcNAc)2 (S)2. Acetyl-CoA + G13037 <=> CoA + G13038 (R07815, EC 2.3.1.78). Catalysed by heparan-alpha-glucosaminide N-acetyltransferase: 139118401, 139122446.
(6) (GlcA)2 (GlcNAc)2 (S)2 <=> (GlcA)2 (GlcNAc)1 (S)2. G13038 + H2O <=> G13039 + N-Acetyl-D-glucosamine (R07816, EC 3.2.1.50). Catalysed by alpha-N-acetylglucosaminidase: 139138720.
(7) (GlcA)2 (GlcNAc)1 (S)2 <=> (GlcA)2 (GlcNAc)1 (S)1. Reaction R07817. No gene is listed for this step.
(8) (GlcA)2 (GlcNAc)1 (S)1 <=> (GlcA)1 (GlcNAc)1 (S)1. G13040 + H2O <=> G09660 + D-Glucuronate (R07818, EC 3.2.1.31). Catalysed by beta-glucuronidase: 139145694, 139145695.
(9) (GlcA)1 (GlcNAc)1 (S)1 <=> (GlcA)1 (GlcNAc)1. G09660 + H2O <=> G02632 + Sulfate (R07819, EC 3.1.6.14). Catalysed by N-acetylglucosamine-6-sulfatase: 139135137.

beta-Oxidation, peroxisome, VLCFA (module M00861, complete in this genome)
(1) (6Z,9Z,12Z,15Z,18Z,21Z)-Tetracosahexaenoyl-CoA => (2E,6Z,9Z,12Z,15Z,18Z,21Z)-Tetracosaheptaenoyl-CoA. (6Z,9Z,12Z,15Z,18Z,21Z)-Tetracosahexaenoyl-CoA + Oxygen <=> (2E,6Z,9Z,12Z,15Z,18Z,21Z)-Tetracosaheptaenoyl-CoA + Hydrogen peroxide (R07934, EC 1.3.3.6). Catalysed by acyl-CoA oxidase: 139115119, 139115120, 139115125, 139115139, 139115222, 139115225, 139115226, 139115227, 139115359, 139115361, 139115362, 139115479, 139145062.
(2) (2E,6Z,9Z,12Z,15Z,18Z,21Z)-Tetracosaheptaenoyl-CoA => (3R,6Z,9Z,12Z,15Z,18Z,21Z)-3-Hydroxytetracosahexaenoyl-CoA. (3R,6Z,9Z,12Z,15Z,18Z,21Z)-3-Hydroxytetracosahexaenoyl-CoA <=> (2E,6Z,9Z,12Z,15Z,18Z,21Z)-Tetracosaheptaenoyl-CoA + H2O (R07935, EC 4.2.1.119). Catalysed by (3R)-3-hydroxyacyl-CoA dehydrogenase / 3a,7a,12a-trihydroxy-5b-cholest-24-enoyl-CoA hydratase / enoyl-CoA hydratase 2: 139121170, 139121172.
(3) (3R,6Z,9Z,12Z,15Z,18Z,21Z)-3-Hydroxytetracosahexaenoyl-CoA => (6Z,9Z,12Z,15Z,18Z,21Z)-3-Oxotetracosahexaenoyl-CoA. (3R,6Z,9Z,12Z,15Z,18Z,21Z)-3-Hydroxytetracosahexaenoyl-CoA + NAD+ <=> (6Z,9Z,12Z,15Z,18Z,21Z)-3-Oxotetracosahexaenoyl-CoA + NADH + H+ (R07936, EC 1.1.1.-). Catalysed by (3R)-3-hydroxyacyl-CoA dehydrogenase / 3a,7a,12a-trihydroxy-5b-cholest-24-enoyl-CoA hydratase / enoyl-CoA hydratase 2: 139121170, 139121172.
(4) (6Z,9Z,12Z,15Z,18Z,21Z)-3-Oxotetracosahexaenoyl-CoA => (4Z,7Z,10Z,13Z,16Z,19Z)-Docosahexaenoyl-CoA. (4Z,7Z,10Z,13Z,16Z,19Z)-Docosahexaenoyl-CoA + Acetyl-CoA <=> CoA + (6Z,9Z,12Z,15Z,18Z,21Z)-3-Oxotetracosahexaenoyl-CoA (R07937, EC 2.3.1.16, 2.3.1.176). Catalysed by acetyl-CoA acyltransferase 1: 139128260, 139140081; sterol carrier protein 2: 139138906.
(5) New starting compound: (6Z,9Z,12Z,15Z,18Z)-Tetracosapentaenoyl-CoA => (2E,6Z,9Z,12Z,15Z,18Z)-Tetracosahexaenoyl-CoA. (6Z,9Z,12Z,15Z,18Z)-Tetracosapentaenoyl-CoA + Oxygen <=> (2E,6Z,9Z,12Z,15Z,18Z)-Tetracosahexaenoyl-CoA + Hydrogen peroxide (R07950, EC 1.3.3.6). Catalysed by acyl-CoA oxidase: 139115119, 139115120, 139115125, 139115139, 139115222, 139115225, 139115226, 139115227, 139115359, 139115361, 139115362, 139115479, 139145062.
(6) (2E,6Z,9Z,12Z,15Z,18Z)-Tetracosahexaenoyl-CoA => (3R,6Z,9Z,12Z,15Z,18Z)-3-Hydroxytetracosapentaenoyl-CoA. (3R,6Z,9Z,12Z,15Z,18Z)-3-Hydroxytetracosapentaenoyl-CoA <=> (2E,6Z,9Z,12Z,15Z,18Z)-Tetracosahexaenoyl-CoA + H2O (R07951, EC 4.2.1.119). Catalysed by (3R)-3-hydroxyacyl-CoA dehydrogenase / 3a,7a,12a-trihydroxy-5b-cholest-24-enoyl-CoA hydratase / enoyl-CoA hydratase 2: 139121170, 139121172.
(7) (3R,6Z,9Z,12Z,15Z,18Z)-3-Hydroxytetracosapentaenoyl-CoA => (6Z,9Z,12Z,15Z,18Z)-3-Oxotetracosapentaenoyl-CoA. (3R,6Z,9Z,12Z,15Z,18Z)-3-Hydroxytetracosapentaenoyl-CoA + NAD+ <=> (6Z,9Z,12Z,15Z,18Z)-3-Oxotetracosapentaenoyl-CoA + NADH + H+ (R07952, EC 1.1.1.-). Catalysed by (3R)-3-hydroxyacyl-CoA dehydrogenase / 3a,7a,12a-trihydroxy-5b-cholest-24-enoyl-CoA hydratase / enoyl-CoA hydratase 2: 139121170, 139121172.
(8) (6Z,9Z,12Z,15Z,18Z)-3-Oxotetracosapentaenoyl-CoA => (4Z,7Z,10Z,13Z,16Z)-Docosapentaenoyl-CoA. (4Z,7Z,10Z,13Z,16Z)-Docosapentaenoyl-CoA + Acetyl-CoA <=> CoA + (6Z,9Z,12Z,15Z,18Z)-3-Oxotetracosapentaenoyl-CoA (R07953, EC 2.3.1.16, 2.3.1.176). Catalysed by acetyl-CoA acyltransferase 1: 139128260, 139140081; sterol carrier protein 2: 139138906.

Ubiquinone biosynthesis, eukaryotes, 4-hydroxybenzoate + polyprenyl-PP => ubiquinone (module M00128, complete in this genome)
(1) 4-Hydroxybenzoate + all-trans-Polyprenyl diphosphate <=> 4-Hydroxy-3-polyprenylbenzoate. all-trans-Polyprenyl diphosphate + 4-Hydroxybenzoate <=> 4-Hydroxy-3-polyprenylbenzoate + Diphosphate (R05000, EC 2.5.1.39). Catalysed by 4-hydroxybenzoate polyprenyltransferase: 139131445, 139131559.
(2) 4-Hydroxy-3-polyprenylbenzoate <=> 3,4-Dihydroxy-5-polyprenylbenzoate. 4-Hydroxy-3-polyprenylbenzoate + 2 Reduced [2Fe-2S] ferredoxin + Oxygen + 2 H+ <=> 3,4-Dihydroxy-5-polyprenylbenzoate + 2 Oxidized [2Fe-2S] ferredoxin + H2O (R08770, EC 1.14.15.45). Catalysed by 4-hydroxy-3-polyprenylbenzoate 5-hydroxylase / 2-methoxy-6-polyprenylphenol 4-hydroxylase: 139149194.
(3) 3,4-Dihydroxy-5-polyprenylbenzoate <=> 3-Methoxy-4-hydroxy-5-polyprenylbenzoate. 3,4-Dihydroxy-5-polyprenylbenzoate + S-Adenosyl-L-methionine <=> 3-Methoxy-4-hydroxy-5-polyprenylbenzoate + S-Adenosyl-L-homocysteine (R08771, EC 2.1.1.114). Catalysed by polyprenyldihydroxybenzoate methyltransferase / 3-demethylubiquinol 3-O-methyltransferase: 139142632.
(4) 3-Methoxy-4-hydroxy-5-polyprenylbenzoate <=> 2-Polyprenyl-6-methoxyphenol. 3-Methoxy-4-hydroxy-5-polyprenylbenzoate <=> 2-Polyprenyl-6-methoxyphenol + CO2 (R08772, EC 4.1.1.130). Catalysed by 4-hydroxy-3-methoxy-5-polyprenylbenzoate decarboxylase: 139152556.
(5) 2-Polyprenyl-6-methoxyphenol <=> 2-Methoxy-6-all-trans-polyprenyl-1,4-benzoquinol. 2-Polyprenyl-6-methoxyphenol + 2 Reduced [2Fe-2S] ferredoxin + Oxygen + 2 H+ <=> 2-Methoxy-6-all-trans-polyprenyl-1,4-benzoquinol + 2 Oxidized [2Fe-2S] ferredoxin + H2O (R13426, EC 1.14.15.46). Catalysed by 4-hydroxy-3-polyprenylbenzoate 5-hydroxylase / 2-methoxy-6-polyprenylphenol 4-hydroxylase: 139149194.
(6) 2-Methoxy-6-all-trans-polyprenyl-1,4-benzoquinol <=> 5-Methoxy-2-methyl-3-(all-trans-polyprenyl)benzene-1,4-diol. S-Adenosyl-L-methionine + 2-Methoxy-6-all-trans-polyprenyl-1,4-benzoquinol <=> S-Adenosyl-L-homocysteine + 5-Methoxy-2-methyl-3-(all-trans-polyprenyl)benzene-1,4-diol (R09737, EC 2.1.1.201). Catalysed by 2-methoxy-6-polyprenyl-1,4-benzoquinol methylase: 139145207.
(7) 5-Methoxy-2-methyl-3-(all-trans-polyprenyl)benzene-1,4-diol => 2-Polyprenyl-3-methyl-6-methoxy-1,4-benzoquinone. Reaction R13456. No gene is listed for this step.
(8) 2-Polyprenyl-3-methyl-6-methoxy-1,4-benzoquinone <=> 2-Polyprenyl-3-methyl-5-hydroxy-6-methoxy-1,4-benzoquinone. 2-Polyprenyl-3-methyl-6-methoxy-1,4-benzoquinone + NADH + Oxygen <=> 2-Polyprenyl-3-methyl-5-hydroxy-6-methoxy-1,4-benzoquinone + NAD+ + H2O (R13408, EC 1.14.13.253). Catalysed by 3-demethoxyubiquinone 3-hydroxylase (NADH): 139151736.
(9) 2-Polyprenyl-3-methyl-5-hydroxy-6-methoxy-1,4-benzoquinone <=> Ubiquinone. 2-Polyprenyl-3-methyl-5-hydroxy-6-methoxy-1,4-benzoquinone + S-Adenosyl-L-methionine <=> Ubiquinone + S-Adenosyl-L-homocysteine (R08781, EC 2.1.1.64). Catalysed by polyprenyldihydroxybenzoate methyltransferase / 3-demethylubiquinol 3-O-methyltransferase: 139142632.

Ascorbate biosynthesis, animals, glucose-1P => ascorbate (module M00129, complete in this genome)
(1) D-Glucose 1-phosphate <=> UDP-glucose. UTP + D-Glucose 1-phosphate <=> Diphosphate + UDP-glucose (R00289, EC 2.7.7.9). Catalysed by UTP--glucose-1-phosphate uridylyltransferase: 139148870, 139148917.
(2) UDP-glucose <=> UDP-glucuronate. Reaction R00286 (139121220, 139121222), as in step 1 of module M00014.
(3) UDP-glucuronate <=> beta-D-Glucuronoside. Reaction R01383 (139114756, 139115593, 139118597, 139118618, 139118619, 139118756, 139123059, 139131464, 139132232, 139144643, 139146958, 139147192, 139147464, 139152724), as in step 2 of module M00014.
(4) beta-D-Glucuronoside <=> D-Glucuronate. Reaction R01478 (139145694, 139145695), as in step 3 of module M00014.
(5) D-Glucuronate <=> L-Gulonate. Reaction R01481 (139138328, 139138333, 139138724, 139138735), as in step 4 of module M00014.
(6) L-Gulonate <=> L-Gulono-1,4-lactone. L-Gulono-1,4-lactone + H2O <=> L-Gulonate (R02933, EC 3.1.1.17). Catalysed by gluconolactonase: 139114515, 139133972, 139134155, 139138245, 139138805, 139138854.
(7) L-Gulono-1,4-lactone => Ascorbate. L-Gulono-1,4-lactone + Oxygen <=> L-xylo-Hexulonolactone + Hydrogen peroxide (R03184, EC 1.1.3.8). Catalysed by L-gulonolactone oxidase: 139140451. Then: Ascorbate <=> L-xylo-Hexulonolactone (R00647). Non-enzymatic. Alternatively: L-Gulono-1,4-lactone + Oxygen <=> Ascorbate + Hydrogen peroxide (R10053, EC 1.1.3.8). Catalysed by L-gulonolactone oxidase: 139140451.

Tryptophan metabolism, tryptophan => kynurenine => 2-aminomuconate (module M00038, complete in this genome)
(1) L-Tryptophan <=> L-Formylkynurenine. L-Tryptophan + Oxygen <=> L-Formylkynurenine (R00678, EC 1.13.11.11, 1.13.11.52). Catalysed by tryptophan 2,3-dioxygenase: 139131517; indoleamine 2,3-dioxygenase: 139150924, 139150929, 139150931, 139150932.
(2) L-Formylkynurenine <=> L-Kynurenine. L-Formylkynurenine + H2O <=> Formate + L-Kynurenine (R01959, EC 3.5.1.9). Catalysed by arylformamidase: 139152441, 139152533.
(3) L-Kynurenine <=> 3-Hydroxy-L-kynurenine. L-Kynurenine + Oxygen + NADPH + H+ <=> 3-Hydroxy-L-kynurenine + NADP+ + H2O (R01960, EC 1.14.13.9). Catalysed by kynurenine 3-monooxygenase: 139144302, 139145352, 139149871, 139149873.
(4) 3-Hydroxy-L-kynurenine <=> 3-Hydroxyanthranilate. 3-Hydroxy-L-kynurenine + H2O <=> 3-Hydroxyanthranilate + L-Alanine (R02668, EC 3.7.1.3). Catalysed by kynureninase: 139116177.
(5) 3-Hydroxyanthranilate <=> 2-Amino-3-carboxymuconate semialdehyde. 3-Hydroxyanthranilate + Oxygen <=> 2-Amino-3-carboxymuconate semialdehyde (R02665, EC 1.13.11.6). Catalysed by 3-hydroxyanthranilate 3,4-dioxygenase: 139150412.
(6) 2-Amino-3-carboxymuconate semialdehyde <=> 2-Aminomuconate semialdehyde. 2-Amino-3-carboxymuconate semialdehyde <=> 2-Aminomuconate semialdehyde + CO2 (R04323, EC 4.1.1.45). Catalysed by aminocarboxymuconate-semialdehyde decarboxylase: 139140408.
(7) 2-Aminomuconate semialdehyde <=> 2-Aminomuconate. 2-Aminomuconate semialdehyde + NAD+ + H2O <=> 2-Aminomuconate + H+ + NADH (R03889, EC 1.2.1.32). Catalysed by aminomuconate-semialdehyde dehydrogenase: 139116064, 139116112.

C5 isoprenoid biosynthesis, mevalonate pathway (module M00095, complete in this genome)
(1) Acetyl-CoA <=> Acetoacetyl-CoA. Reaction R00238 (139142567, 139142579, 139142868, 139140741, 139133801, 139133834, 139128260, 139140081), as in step 28 of module M00087.
(2) Acetoacetyl-CoA + Acetyl-CoA <=> (S)-3-Hydroxy-3-methylglutaryl-CoA. (S)-3-Hydroxy-3-methylglutaryl-CoA + CoA <=> Acetyl-CoA + H2O + Acetoacetyl-CoA (R01978, EC 2.3.3.10). Catalysed by hydroxymethylglutaryl-CoA synthase: 139139201.
(3) (S)-3-Hydroxy-3-methylglutaryl-CoA <=> (R)-Mevalonate. (R)-Mevalonate + CoA + 2 NADP+ <=> (S)-3-Hydroxy-3-methylglutaryl-CoA + 2 NADPH + 2 H+ (R02082, EC 1.1.1.34). Catalysed by hydroxymethylglutaryl-CoA reductase (NADPH): 139121017.
(4) (R)-Mevalonate <=> (R)-5-Phosphomevalonate. ATP + (R)-Mevalonate <=> ADP + (R)-5-Phosphomevalonate (R02245, EC 2.7.1.36). Catalysed by mevalonate kinase: 139123044.
(5) (R)-5-Phosphomevalonate <=> (R)-5-Diphosphomevalonate. ATP + (R)-5-Phosphomevalonate <=> ADP + (R)-5-Diphosphomevalonate (R03245, EC 2.7.4.2). Catalysed by phosphomevalonate kinase: 139121303.
(6) (R)-5-Diphosphomevalonate <=> Isopentenyl diphosphate. ATP + (R)-5-Diphosphomevalonate <=> ADP + Orthophosphate + Isopentenyl diphosphate + CO2 (R01121, EC 4.1.1.33). Catalysed by diphosphomevalonate decarboxylase: 139147737.
(7) Isopentenyl diphosphate <=> Dimethylallyl diphosphate (R01123, EC 5.3.3.2). Catalysed by isopentenyl-diphosphate Delta-isomerase: 139140266.

Purine degradation, xanthine => urea (module M00546, complete in this genome)
(1) Xanthine <=> Urate. Reaction R02103 (139122222, 139137402, 139140457, 139145413, 139145418, 139148840, 139150001, 139150288, 139151816, 139151845, 139151848), as in step 7 of module M00958. Alternatively: Reaction R02107 (139122222, 139137402, 139140457, 139145413, 139145418, 139148840, 139150001, 139150288, 139151816, 139151845, 139151848), as in step 7 of module M00958.
(2) Urate <=> 5-Hydroxyisourate. Urate + Oxygen + H2O <=> 5-Hydroxyisourate + Hydrogen peroxide (R02106, EC 1.7.3.3). Catalysed by urate oxidase: 139152563.
(3) 5-Hydroxyisourate <=> 5-Hydroxy-2-oxo-4-ureido-2,5-dihydro-1H-imidazole-5-carboxylate. 5-Hydroxyisourate + H2O <=> 5-Hydroxy-2-oxo-4-ureido-2,5-dihydro-1H-imidazole-5-carboxylate (R06601, EC 3.5.2.17). Catalysed by 5-hydroxyisourate hydrolase: 139131678.
(4) 5-Hydroxy-2-oxo-4-ureido-2,5-dihydro-1H-imidazole-5-carboxylate <=> (S)-Allantoin. 5-Hydroxy-2-oxo-4-ureido-2,5-dihydro-1H-imidazole-5-carboxylate <=> (S)-Allantoin + CO2 (R06604, EC 4.1.1.97). Catalysed by 2-oxo-4-hydroxy-4-carboxy-5-ureidoimidazoline decarboxylase: 139131546.
(5) (S)-Allantoin <=> Allantoate. (S)-Allantoin + H2O <=> Allantoate (R02425, EC 3.5.2.5). Catalysed by allantoinase: 139137239.
(6) Allantoate <=> Urea. Allantoate + H2O <=> (S)-Ureidoglycolate + Urea (R02422, EC 3.5.3.4). Catalysed by allantoicase: 139120305.

Pyrimidine degradation, uracil => beta-alanine, thymine => 3-aminoisobutanoate (module M00046, complete in this genome)
(1) Uracil <=> 5,6-Dihydrouracil. 5,6-Dihydrouracil + NADP+ <=> Uracil + NADPH + H+ (R00978, EC 1.3.1.2). Catalysed by dihydropyrimidine dehydrogenase (NADP+): 139138522.
(2) 5,6-Dihydrouracil <=> 3-Ureidopropionate. 5,6-Dihydrouracil + H2O <=> 3-Ureidopropionate (R02269, EC 3.5.2.2). Catalysed by dihydropyrimidinase: 139139745.
(3) 3-Ureidopropionate <=> beta-Alanine. 3-Ureidopropionate + H2O <=> beta-Alanine + CO2 + Ammonia (R00905, EC 3.5.1.6). Catalysed by beta-ureidopropionase: 139145834.
(4) New starting compound: Thymine <=> (R)-5,6-Dihydrothymine. (R)-5,6-Dihydrothymine + NADP+ <=> Thymine + NADPH + H+ (R01415, EC 1.3.1.2). Catalysed by dihydropyrimidine dehydrogenase (NADP+): 139138522.
(5) (R)-5,6-Dihydrothymine <=> (R)-3-Ureidoisobutyrate. (R)-5,6-Dihydrothymine + H2O <=> (R)-3-Ureidoisobutyrate (R03055, EC 3.5.2.2). Catalysed by dihydropyrimidinase: 139139745.
(6) (R)-3-Ureidoisobutyrate <=> (R)-3-Amino-2-methylpropanoate. (R)-3-Ureidoisobutyrate + H2O <=> (R)-3-Amino-2-methylpropanoate + CO2 + Ammonia (R04666, EC 3.5.1.6). Catalysed by beta-ureidopropionase: 139145834.

Tetrahydrobiopterin biosynthesis, GTP => BH4 (module M00842, complete in this genome)
(1) GTP <=> Formamidopyrimidine nucleoside triphosphate. GTP + H2O <=> Formamidopyrimidine nucleoside triphosphate (R00428, EC 3.5.4.16). Catalysed by GTP cyclohydrolase IA: 139150487.
(2) Formamidopyrimidine nucleoside triphosphate <=> 2,5-Diaminopyrimidine nucleoside triphosphate. Formamidopyrimidine nucleoside triphosphate + H2O <=> 2,5-Diaminopyrimidine nucleoside triphosphate + Formate (R05046, EC 3.5.4.16). Catalysed by GTP cyclohydrolase IA: 139150487.
(3) 2,5-Diaminopyrimidine nucleoside triphosphate <=> 2,5-Diamino-6-(5'-triphosphoryl-3',4'-trihydroxy-2'-oxopentyl)-amino-4-oxopyrimidine (R05048, EC 3.5.4.16). Catalysed by GTP cyclohydrolase IA: 139150487.
(4) 2,5-Diamino-6-(5'-triphosphoryl-3',4'-trihydroxy-2'-oxopentyl)-amino-4-oxopyrimidine <=> 7,8-Dihydroneopterin 3'-triphosphate. 7,8-Dihydroneopterin 3'-triphosphate + H2O <=> 2,5-Diamino-6-(5'-triphosphoryl-3',4'-trihydroxy-2'-oxopentyl)-amino-4-oxopyrimidine (R04639, EC 3.5.4.16). Catalysed by GTP cyclohydrolase IA: 139150487.
(5) 7,8-Dihydroneopterin 3'-triphosphate <=> 6-Pyruvoyltetrahydropterin. 7,8-Dihydroneopterin 3'-triphosphate <=> 6-Pyruvoyltetrahydropterin + Triphosphate (R04286, EC 4.2.3.12). Catalysed by 6-pyruvoyltetrahydropterin/6-carboxytetrahydropterin synthase: 139122067, 139135833.
(6) 6-Pyruvoyltetrahydropterin <=> Tetrahydrobiopterin. Tetrahydrobiopterin + 2 NADP+ <=> 6-Pyruvoyltetrahydropterin + 2 NADPH + 2 H+ (R08208, EC 1.1.1.153). Catalysed by sepiapterin reductase: 139129258, 139129954.

Pyrimidine deoxyribonucleotide biosynthesis, UDP => dTTP (module M00938, complete in this genome)
(1) UDP <=> dUDP. Reaction R02018 (139131680, 139133925, 139139006), as in step 7 of module M00053.
(2) dUDP <=> dUTP. Reaction R02331 (139119385, 139131627, 139132996, 139141845), as in step 8 of module M00053.
(3) dUTP <=> dUMP. dUTP + H2O <=> dUMP + Diphosphate (R02100, EC 3.6.1.23). Catalysed by dUTP diphosphatase: 139117087.
(4) dUMP <=> dTMP. dUMP + 5,10-Methylenetetrahydrofolate <=> Dihydrofolate + dTMP (R02101, EC 2.1.1.45). Catalysed by thymidylate synthase: 139132547, 139133082.
(5) dTMP <=> dTDP. ATP + dTMP <=> ADP + dTDP (R02094, EC 2.7.4.9). Catalysed by dTMP kinase: 139119282.
(6) dTDP <=> dTTP. ATP + dTDP <=> ADP + dTTP (R02093, EC 2.7.4.6). Catalysed by nucleoside-diphosphate kinase: 139119385, 139131627, 139132996; adenylate/nucleoside-diphosphate kinase: 139141845.

CMP-Neu5Ac/Neu5Gc biosynthesis, animals, UDP-GlcNAc => CMP-Neu5Ac => CMP-Neu5Gc (module M00955, complete in this genome)
(1) UDP-N-acetyl-alpha-D-glucosamine <=> N-Acetyl-D-mannosamine. UDP-N-acetyl-alpha-D-glucosamine + H2O <=> N-Acetyl-D-mannosamine + UDP (R00414, EC 3.2.1.183). Catalysed by bifunctional UDP-N-acetylglucosamine 2-epimerase / N-acetylmannosamine kinase: 139119944.
(2) N-Acetyl-D-mannosamine <=> N-Acetyl-D-mannosamine 6-phosphate. ATP + N-Acetyl-D-mannosamine <=> ADP + N-Acetyl-D-mannosamine 6-phosphate (R02705, EC 2.7.1.60). Catalysed by bifunctional UDP-N-acetylglucosamine 2-epimerase / N-acetylmannosamine kinase: 139119944.
(3) N-Acetyl-D-mannosamine 6-phosphate <=> N-Acetylneuraminate 9-phosphate. N-Acetylneuraminate 9-phosphate + Orthophosphate <=> N-Acetyl-D-mannosamine 6-phosphate + Phosphoenolpyruvate + H2O (R04435, EC 2.5.1.56, 2.5.1.57). Catalysed by sialic acid synthase: 139119946.
(4) N-Acetylneuraminate 9-phosphate <=> N-Acetylneuraminate. N-Acetylneuraminate 9-phosphate + H2O <=> N-Acetylneuraminate + Orthophosphate (R01805, EC 3.1.3.29). Catalysed by N-acylneuraminate-9-phosphatase: 139150466.
(5) N-Acetylneuraminate <=> CMP-N-acetylneuraminate. CTP + N-Acetylneuraminate <=> Diphosphate + CMP-N-acetylneuraminate (R01117, EC 2.7.7.43). Catalysed by N-acylneuraminate/3-deoxy-D-glycero-D-galacto-nononate cytidylyltransferase: 139151869, 139151881.
(6) CMP-N-acetylneuraminate <=> CMP-N-glycoloylneuraminate. CMP-N-acetylneuraminate + 2 Ferrocytochrome b5 + Oxygen + 2 H+ <=> CMP-N-glycoloylneuraminate + 2 Ferricytochrome b5 + H2O (R01115, EC 1.14.18.2). Catalysed by CMP-N-acetylneuraminate monooxygenase: 139115580, 139116902, 139134685, 139134859, 139138234.

Urea cycle (module M00029, complete in this genome)
(1) Ammonia <=> Carbamoyl phosphate. 2 ATP + Ammonia + CO2 + H2O <=> 2 ADP + Orthophosphate + Carbamoyl phosphate (R00149, EC 6.3.4.16). Catalysed by carbamoyl-phosphate synthase (ammonia): 139143450.
(2) Carbamoyl phosphate + L-Ornithine <=> L-Citrulline. Carbamoyl phosphate + L-Ornithine <=> Orthophosphate + L-Citrulline (R01398, EC 2.1.3.3). Catalysed by ornithine carbamoyltransferase: 139142084.
(3) L-Citrulline + L-Aspartate <=> N-(L-Arginino)succinate. ATP + L-Citrulline + L-Aspartate <=> AMP + Diphosphate + N-(L-Arginino)succinate (R01954, EC 6.3.4.5). Catalysed by argininosuccinate synthase: 139152551.
(4) N-(L-Arginino)succinate <=> L-Arginine + Fumarate. N-(L-Arginino)succinate <=> Fumarate + L-Arginine (R01086, EC 4.3.2.1). Catalysed by argininosuccinate lyase: 139145397.
(5) L-Arginine <=> L-Ornithine + Urea. L-Arginine + H2O <=> L-Ornithine + Urea (R00551, EC 3.5.3.1). Catalysed by arginase: 139117738, 139117743, 139150040.

Guanine ribonucleotide biosynthesis, IMP => GDP,GTP (module M00050, complete in this genome)
(1) IMP <=> Xanthosine 5'-phosphate. IMP + NAD+ + H2O <=> Xanthosine 5'-phosphate + NADH + H+ (R01130, EC 1.1.1.205). Catalysed by IMP dehydrogenase: 139135669.
(2) Xanthosine 5'-phosphate <=> GMP. ATP + Xanthosine 5'-phosphate + Ammonia <=> AMP + Diphosphate + GMP (R01230, EC 6.3.5.2). Catalysed by GMP synthase (glutamine-hydrolysing): 139137698. Alternatively: ATP + Xanthosine 5'-phosphate + L-Glutamine + H2O <=> AMP + Diphosphate + GMP + L-Glutamate (R01231, EC 6.3.5.2). Catalysed by GMP synthase (glutamine-hydrolysing): 139137698.
(3) GMP <=> GDP. ATP + GMP <=> ADP + GDP (R00332, EC 2.7.4.8). Catalysed by guanylate kinase: 139143703.
(4) GDP <=> GTP. ATP + GDP <=> ADP + GTP (R00330, EC 2.7.4.6). Catalysed by nucleoside-diphosphate kinase: 139119385, 139131627, 139132996; adenylate/nucleoside-diphosphate kinase: 139141845.

Pyrimidine ribonucleotide biosynthesis, UMP => UDP/UTP,CDP/CTP (module M00052, complete in this genome)
(1) UMP <=> UDP. ATP + UMP <=> ADP + UDP (R00158, EC 2.7.4.14). Catalysed by UMP-CMP kinase: 139139361.
(2) UDP <=> UTP. ATP + UDP <=> ADP + UTP (R00156, EC 2.7.4.6). Catalysed by nucleoside-diphosphate kinase: 139119385, 139131627, 139132996; adenylate/nucleoside-diphosphate kinase: 139141845.
(3) UTP <=> CTP. ATP + UTP + Ammonia <=> ADP + Orthophosphate + CTP (R00571, EC 6.3.4.2). Catalysed by CTP synthase: 139142160. Alternatively: ATP + UTP + L-Glutamine + H2O <=> ADP + Orthophosphate + CTP + L-Glutamate (R00573, EC 6.3.4.2). Catalysed by CTP synthase: 139142160.
(4) CTP <=> CDP. ATP + CDP <=> ADP + CTP (R00570, EC 2.7.4.6). Catalysed by nucleoside-diphosphate kinase: 139119385, 139131627, 139132996; adenylate/nucleoside-diphosphate kinase: 139141845.

C1-unit interconversion, eukaryotes (module M00141, complete in this genome)
(1) Tetrahydrofolate <=> 5,10-Methylenetetrahydrofolate. 5,10-Methylenetetrahydrofolate + Glycine + H2O <=> Tetrahydrofolate + L-Serine (R00945, EC 2.1.2.1). Catalysed by glycine hydroxymethyltransferase: 139124942, 139151256.
(2) 5,10-Methylenetetrahydrofolate <=> 5,10-Methenyltetrahydrofolate. 5,10-Methylenetetrahydrofolate + NADP+ <=> 5,10-Methenyltetrahydrofolate + NADPH (R01220, EC 1.5.1.5). Catalysed by methylenetetrahydrofolate dehydrogenase (NADP+) / methenyltetrahydrofolate cyclohydrolase / formyltetrahydrofolate synthetase: 139150142. Alternatively: 5,10-Methylenetetrahydrofolate + NAD+ <=> 5,10-Methenyltetrahydrofolate + NADH (R01218, EC 1.5.1.15). Catalysed by methylenetetrahydrofolate dehydrogenase(NAD+) / 5,10-methenyltetrahydrofolate cyclohydrolase: 139123213.
(3) 5,10-Methenyltetrahydrofolate <=> 10-Formyltetrahydrofolate. 5,10-Methenyltetrahydrofolate + H2O <=> 10-Formyltetrahydrofolate + H+ (R01655, EC 3.5.4.9). Catalysed by methylenetetrahydrofolate dehydrogenase (NADP+) / methenyltetrahydrofolate cyclohydrolase / formyltetrahydrofolate synthetase: 139150142; methylenetetrahydrofolate dehydrogenase(NAD+) / 5,10-methenyltetrahydrofolate cyclohydrolase: 139123213.
(4) 10-Formyltetrahydrofolate <=> Tetrahydrofolate. Tetrahydrofolate + Formate + ATP <=> ADP + Orthophosphate + 10-Formyltetrahydrofolate (R00943, EC 6.3.4.3). Catalysed by methylenetetrahydrofolate dehydrogenase (NADP+) / methenyltetrahydrofolate cyclohydrolase / formyltetrahydrofolate synthetase: 139150142.

Tyrosine degradation, tyrosine => homogentisate (module M00044, complete in this genome)
(1) L-Tyrosine <=> 3-(4-Hydroxyphenyl)pyruvate. L-Tyrosine + 2-Oxoglutarate <=> 3-(4-Hydroxyphenyl)pyruvate + L-Glutamate (R00734, EC 2.6.1.1, 2.6.1.5). Catalysed by tyrosine aminotransferase: 139147995, 139148003; aspartate aminotransferase, cytoplasmic: 139120818; aspartate aminotransferase, mitochondrial: 139147706.
(2) 3-(4-Hydroxyphenyl)pyruvate <=> Homogentisate. 3-(4-Hydroxyphenyl)pyruvate + Oxygen <=> Homogentisate + CO2 (R02521, EC 1.13.11.27). Catalysed by 4-hydroxyphenylpyruvate dioxygenase: 139145601.
(3) Homogentisate <=> 4-Maleylacetoacetate. Homogentisate + Oxygen <=> 4-Maleylacetoacetate (R02519, EC 1.13.11.5). Catalysed by homogentisate 1,2-dioxygenase: 139142844, 139142851.
(4) 4-Maleylacetoacetate <=> 4-Fumarylacetoacetate (R03181, EC 5.2.1.2). Catalysed by maleylacetoacetate isomerase: 139149489, 139149492.
(5) 4-Fumarylacetoacetate <=> Acetoacetate + Fumarate. Acetoacetate + Fumarate <=> 4-Fumarylacetoacetate + H2O (R01364, EC 3.7.1.2). Catalysed by fumarylacetoacetase: 139128022, 139128033.

Coenzyme A biosynthesis, pantothenate => CoA (module M00120, complete in this genome)
(1) Pantothenate <=> D-4'-Phosphopantothenate. ATP + Pantothenate <=> ADP + D-4'-Phosphopantothenate (R03018, EC 2.7.1.33). Catalysed by type II pantothenate kinase: 139120651.
(2) D-4'-Phosphopantothenate <=> (R)-4'-Phosphopantothenoyl-L-cysteine. ATP + D-4'-Phosphopantothenate + L-Cysteine <=> AMP + Diphosphate + (R)-4'-Phosphopantothenoyl-L-cysteine (R04230, EC 6.3.2.51). Catalysed by phosphopantothenate---cysteine ligase (ATP): 139139797.
(3) (R)-4'-Phosphopantothenoyl-L-cysteine <=> Pantetheine 4'-phosphate. (R)-4'-Phosphopantothenoyl-L-cysteine <=> Pantetheine 4'-phosphate + CO2 (R03269, EC 4.1.1.36). Catalysed by phosphopantothenoylcysteine decarboxylase: 139121346.
(4) Pantetheine 4'-phosphate <=> Dephospho-CoA. ATP + Pantetheine 4'-phosphate <=> Diphosphate + Dephospho-CoA (R03035, EC 2.7.7.3). Catalysed by phosphopantetheine adenylyltransferase / dephospho-CoA kinase: 139140255.
(5) Dephospho-CoA <=> CoA. ATP + Dephospho-CoA <=> ADP + CoA (R00130, EC 2.7.1.24). Catalysed by dephospho-CoA kinase: 139140885; phosphopantetheine adenylyltransferase / dephospho-CoA kinase: 139140255.

Sphingosine biosynthesis (module M00099, complete in this genome)
(1) Palmitoyl-CoA <=> 3-Dehydrosphinganine. Palmitoyl-CoA + L-Serine <=> 3-Dehydrosphinganine + CoA + CO2 (R01281, EC 2.3.1.50). Catalysed by serine palmitoyltransferase: 139139180, 139150243, 139150268.
(2) 3-Dehydrosphinganine <=> Sphinganine. Sphinganine + NADP+ <=> 3-Dehydrosphinganine + NADPH + H+ (R02978, EC 1.1.1.102). Catalysed by 3-dehydrosphinganine reductase: 139147560.
(3) Sphinganine <=> Dihydroceramide. Acyl-CoA + Sphinganine <=> CoA + Dihydroceramide (R06517, EC 2.3.1.291, 2.3.1.299). Catalysed by sphingoid base N-stearoyltransferase: 139124164, 139124166, 139124176; sphingoid base N-palmitoyltransferase: 139141338.
(4) Dihydroceramide <=> N-Acylsphingosine. Dihydroceramide + 2 Ferrocytochrome b5 + Oxygen + 2 H+ <=> N-Acylsphingosine + 2 Ferricytochrome b5 + 2 H2O (R06519, EC 1.14.19.17). Catalysed by sphingolipid 4-desaturase/C4-monooxygenase: 139149687, 139151920.
(5) N-Acylsphingosine <=> Sphingosine. N-Acylsphingosine + H2O <=> Fatty acid + Sphingosine (R01494, EC 3.5.1.23). Catalysed by alkaline ceramidase: 139121115; acid ceramidase: 139131798; neutral ceramidase: 139119130, 139119381, 139119383, 139122796.

N-glycan precursor trimming (module M00073, complete in this genome)
(1) (Glc)3 (GlcNAc)2 (Man)9 (Asn)1 <=> (Glc)2 (GlcNAc)2 (Man)9 (Asn)1. H2O + G00009 <=> beta-D-Glucose + G00171 (R05979, EC 3.2.1.106). Catalysed by mannosyl-oligosaccharide glucosidase: 139120410.
(2) (Glc)2 (GlcNAc)2 (Man)9 (Asn)1 <=> (Glc)1 (GlcNAc)2 (Man)9 (Asn)1. H2O + G00171 <=> D-Glucose + G00010 (R05980, EC 3.2.1.207). Catalysed by mannosyl-oligosaccharide alpha-1,3-glucosidase: 139149652.
(3) (Glc)1 (GlcNAc)2 (Man)9 (Asn)1 <=> (GlcNAc)2 (Man)9 (Asn)1. H2O + G00010 <=> D-Glucose + G00011 (R05981, EC 3.2.1.207). Catalysed by mannosyl-oligosaccharide alpha-1,3-glucosidase: 139149652.
(4) (GlcNAc)2 (Man)9 (Asn)1 <=> (GlcNAc)2 (Man)8 (Asn)1. H2O + G00011 <=> D-Mannose + G10694 (R06722, EC 3.2.1.209). Catalysed by endoplasmic reticulum Man9GlcNAc2 1,2-alpha-mannosidase: 139152751.
(5) (GlcNAc)2 (Man)8 (Asn)1 <=> (GlcNAc)2 (Man)5 (Asn)1. G10694 + 3 H2O <=> G00012 + 3 D-Mannose (R12479, EC 3.2.1.113). Catalysed by mannosyl-oligosaccharide alpha-1,2-mannosidase: 139142583.

Keratan sulfate degradation (module M00079, complete in this genome)
(1) Keratan sulfate <=> (Gal)2 (GlcNAc)2 (S)3. Reaction R07805. No gene is listed for this step.
(2) (Gal)2 (GlcNAc)2 (S)3 <=> (Gal)2 (GlcNAc)2 (S)2. G01945 + H2O <=> G01977 + Sulfate (R07806, EC 3.1.6.4). Catalysed by N-acetylgalactosamine-6-sulfatase: 139148156, 139148158.
(3) (Gal)2 (GlcNAc)2 (S)2 <=> (Gal)1 (GlcNAc)2 (S)2. G01977 + H2O <=> G13073 + D-Galactose (R07807, EC 3.2.1.23). Catalysed by beta-galactosidase: 139139979, 139139980.
(4) (Gal)1 (GlcNAc)2 (S)2 <=> (Gal)1 (GlcNAc)2 (S)1. G13073 + H2O <=> G13074 + Sulfate (R07808, EC 3.1.6.14). Catalysed by N-acetylglucosamine-6-sulfatase: 139135137.
(5) (Gal)1 (GlcNAc)2 (S)1 <=> (Gal)1 (GlcNAc)1 (S)1. G13074 + H2O <=> G01391 + N-Acetyl-D-glucosamine (R07809, EC 3.2.1.52). Catalysed by hexosaminidase: 139118239, 139121153, 139121154, 139121155, 139121156.
* Alternative to steps 4-5: (Gal)1 (GlcNAc)2 (S)2 <=> (Gal)1 (GlcNAc)1 (S)1. G13073 + H2O <=> G01391 + N-Acetyl-D-glucosamine 6-sulfate (R07810, EC 3.2.1.52). Catalysed by hexosaminidase: 139118239, 139121153, 139121154, 139121155, 139121156.

Guanine ribonucleotide degradation, GMP => Urate (module M00959, complete in this genome)
(1) GMP <=> Guanosine. GMP + H2O <=> Guanosine + Orthophosphate (R01227, EC 3.1.3.5). Catalysed by 5'-nucleotidase: 139120064, 139121639, 139147968, 139151194; 5'-nucleotidase: 139136176, 139142318, 139142544, 139142561, 139142562, 139142563, 139142889, 139143655.
(2) Guanosine <=> Guanine. Guanosine + Orthophosphate <=> Guanine + alpha-D-Ribose 1-phosphate (R02147, EC 2.4.2.1). Catalysed by purine-nucleoside phosphorylase: 139148215, 139148216, 139148761.
(3) Guanine <=> Xanthine. Guanine + H2O <=> Xanthine + Ammonia (R01676, EC 3.5.4.3). Catalysed by guanine deaminase: 139123540, 139127605, 139141036.
(4) Xanthine <=> Urate. Reaction R02103 (139122222, 139137402, 139140457, 139145413, 139145418, 139148840, 139150001, 139150288, 139151816, 139151845, 139151848), as in step 7 of module M00958. Alternatively: Reaction R02107 (139122222, 139137402, 139140457, 139145413, 139145418, 139148840, 139150001, 139150288, 139151816, 139151845, 139151848), as in step 7 of module M00958.

C19-Steroid hormone biosynthesis, pregnenolone => testosterone => dihydrotestosterone (module M00976, complete in this genome)
(1) Pregnenolone <=> 17alpha-Hydroxypregnenolone. Pregnenolone + [Reduced NADPH---hemoprotein reductase] + Oxygen <=> 17alpha-Hydroxypregnenolone + [Oxidized NADPH---hemoprotein reductase] + H2O (R03783, EC 1.14.14.19). Catalysed by steroid 17alpha-monooxygenase / 17alpha-hydroxyprogesterone deacetylase: 139117201, 139133185, 139140889.
(2) 17alpha-Hydroxypregnenolone <=> Dehydroepiandrosterone. 17alpha-Hydroxypregnenolone + [Reduced NADPH---hemoprotein reductase] + Oxygen <=> Dehydroepiandrosterone + Acetate + [Oxidized NADPH---hemoprotein reductase] + H2O (R08517, EC 1.14.14.32). Catalysed by steroid 17alpha-monooxygenase / 17alpha-hydroxyprogesterone deacetylase: 139117201, 139133185, 139140889.
(3) Dehydroepiandrosterone <=> Androstenedione. Reaction R01837. No gene is listed for this step.
(4) Androstenedione <=> Testosterone. Testosterone + NAD+ <=> Androstenedione + NADH + H+ (R01836, EC 1.1.1.239, 1.1.1.51). Catalysed by aldo-keto reductase family 1 member C3: 139134268; 17beta-estradiol 17-dehydrogenase / 3alpha(17beta)-hydroxysteroid dehydrogenase (NAD+) / 3-oxoacyl-[acyl-carrier protein] reductase alpha subunit: 139114260, 139114265. Alternatively: Testosterone + NADP+ <=> Androstenedione + NADPH + H+ (R01838, EC 1.1.1.51). Catalysed by aldo-keto reductase family 1 member C3: 139134268.
